Metabolic pathways - Lactiplantibacillus plantarum subsp. plantarum P-8 (part 3 of 4)
KEGG pathway lpr01100
Organism: Lactiplantibacillus plantarum subsp. plantarum P-8 (Prokaryotes > Bacteria > Bacilli > Lactiplantibacillus)
Projected from a reference pathway through KEGG orthologs, so not all of it need apply to this organism.

[Further reactions]
L-Leucine <=> 4-Methyl-2-oxopentanoate. L-Leucine + 2-Oxoglutarate <=> 4-Methyl-2-oxopentanoate + L-Glutamate (R01090, EC 2.6.1.42). Catalysed by branched-chain amino acid aminotransferase: LBP_cg1961.
Enzyme N6-(dihydrolipoyl)lysine <=> Enzyme N6-(lipoyl)lysine. Enzyme N6-(dihydrolipoyl)lysine + NAD+ <=> Enzyme N6-(lipoyl)lysine + NADH + H+ (R07618, EC 1.8.1.4). Catalysed by dihydrolipoyl dehydrogenase: LBP_cg1755.
Oxaloacetate <=> Phosphoenolpyruvate. ATP + Oxaloacetate <=> ADP + Phosphoenolpyruvate + CO2 (R00341, EC 4.1.1.49). Catalysed by phosphoenolpyruvate carboxykinase (ATP): LBP_cg2778.
D-Fructose 6-phosphate <=> D-Mannose 6-phosphate. D-Mannose 6-phosphate <=> D-Fructose 6-phosphate (R00772, EC 5.3.1.8). Catalysed by mannose-6-phosphate isomerase: LBP_cg1958.
D-Glyceraldehyde 3-phosphate + Pyruvate <=> 1-Deoxy-D-xylulose 5-phosphate. Pyruvate + D-Glyceraldehyde 3-phosphate <=> 1-Deoxy-D-xylulose 5-phosphate + CO2 (R05636, EC 2.2.1.7). Catalysed by 1-deoxy-D-xylulose-5-phosphate synthase: LBP_cg2142.
4-(Cytidine 5'-diphospho)-2-C-methyl-D-erythritol <=> 2-Phospho-4-(cytidine 5'-diphospho)-2-C-methyl-D-erythritol. 4-(Cytidine 5'-diphospho)-2-C-methyl-D-erythritol + ATP <=> 2-Phospho-4-(cytidine 5'-diphospho)-2-C-methyl-D-erythritol + ADP (R05634, EC 2.7.1.148). Catalysed by 4-diphosphocytidyl-2-C-methyl-D-erythritol kinase: LBP_cg0371.
Anthraniloyl-CoA <=> 2-Methylquinolin-4-ol. Anthraniloyl-CoA + 2 Malonyl-CoA <=> 2-Methylquinolin-4-ol + 3 CO2 + 3 CoA (R12049, EC 2.3.1.-). Catalysed by acyl carrier protein: LBP_cg1245, LBP_cg1281.
Indoleglycerol phosphate <=> Indole. Indoleglycerol phosphate <=> Indole + D-Glyceraldehyde 3-phosphate (R02340, EC 4.2.1.20). Catalysed by tryptophan synthase alpha chain: LBP_cg1268; tryptophan synthase beta chain: LBP_cg1267.
2-Dehydropantoate <=> (R)-Pantoate. (R)-Pantoate + NADP+ <=> 2-Dehydropantoate + NADPH + H+ (R02472, EC 1.1.1.169). Catalysed by 2-dehydropantoate 2-reductase: LBP_cg2085, LBP_cg2283.
7,8-Dihydroneopterin 3'-triphosphate <=> 6-Carboxy-5,6,7,8-tetrahydropterin. 7,8-Dihydroneopterin 3'-triphosphate + H2O <=> 6-Carboxy-5,6,7,8-tetrahydropterin + Acetaldehyde + Triphosphate (R09959, EC 4.1.2.50). Catalysed by 6-pyruvoyltetrahydropterin/6-carboxytetrahydropterin synthase: LBP_cg0043.
5,10-Methylenetetrahydrofolate <=> 5-Methyltetrahydrofolate. 5-Methyltetrahydrofolate + NAD+ <=> 5,10-Methylenetetrahydrofolate + NADH + H+ (R07168, EC 1.5.1.54). Catalysed by methionine synthase / methylenetetrahydrofolate reductase (NADH): LBP_cg1045.
2-Oxo-3-hydroxy-4-phosphobutanoate <=> O-Phospho-4-hydroxy-L-threonine. O-Phospho-4-hydroxy-L-threonine + 2-Oxoglutarate <=> 2-Oxo-3-hydroxy-4-phosphobutanoate + L-Glutamate (R05085, EC 2.6.1.52). Catalysed by phosphoserine aminotransferase: LBP_cg0177.
Thiamin monophosphate <=> Thiamine. Thiamin monophosphate + H2O <=> Thiamine + Orthophosphate (R02135, EC 3.1.3.100). Catalysed by ribosome biogenesis GTPase / thiamine phosphate phosphatase: LBP_cg1236, LBP_cg1295.
Thiamine <=> Thiamin diphosphate. ATP + Thiamine <=> AMP + Thiamin diphosphate (R00619, EC 2.7.6.2). Catalysed by thiamine pyrophosphokinase: LBP_cg1238.
7,8-Dihydroneopterin 3'-triphosphate <=> 6-Pyruvoyltetrahydropterin. 7,8-Dihydroneopterin 3'-triphosphate <=> 6-Pyruvoyltetrahydropterin + Triphosphate (R04286, EC 4.2.3.12). Catalysed by 6-pyruvoyltetrahydropterin/6-carboxytetrahydropterin synthase: LBP_cg0043.
Ammonia <=> L-Glutamine. ATP + L-Glutamate + Ammonia <=> ADP + Orthophosphate + L-Glutamine (R00253, EC 6.3.1.2). Catalysed by glutamine synthetase: LBP_cg1200, LBP_p1g012.
L-Tyrosine <=> 3-(4-Hydroxyphenyl)pyruvate. L-Tyrosine + 2-Oxoglutarate <=> 3-(4-Hydroxyphenyl)pyruvate + L-Glutamate (R00734, EC 2.6.1.9). Catalysed by histidinol-phosphate aminotransferase: LBP_cg2099.
L-Aspartate <=> beta-Alanine. L-Aspartate <=> beta-Alanine + CO2 (R00489, EC 4.1.1.15). Catalysed by glutamate decarboxylase: LBP_cg2780.
O-Phospho-L-homoserine <=> L-Threonine. O-Phospho-L-homoserine + H2O <=> L-Threonine + Orthophosphate (R01466, EC 4.2.3.1). Catalysed by threonine synthase: LBP_cg2258.
Ascorbate <=> L-Ascorbate 6-phosphate. Protein N(pi)-phospho-L-histidine + Ascorbate <=> Protein histidine + L-Ascorbate 6-phosphate (R07671, EC 2.7.1.194). Catalysed by ascorbate PTS system EIIA or EIIAB component: LBP_cg2872; ascorbate PTS system EIIB component: LBP_cg2871; ascorbate PTS system EIIC component: LBP_cg2870.
L-Serine <=> Pyruvate. L-Serine <=> Pyruvate + Ammonia (R00220, EC 4.3.1.17). Catalysed by L-serine dehydratase: LBP_cg0397, LBP_cg0398.
Decaprenol phosphate + UDP-N-acetyl-D-glucosamine <=> GlcNAc-pyrophosphoryldecaprenol. UDP-N-acetyl-D-glucosamine + Decaprenol phosphate <=> UMP + GlcNAc-pyrophosphoryldecaprenol (R12075, EC 2.7.8.35). Catalysed by UDP-GlcNAc:undecaprenyl-phosphate/decaprenyl-phosphate GlcNAc-1-phosphate transferase: LBP_cg0540.
S-Adenosyl-L-methionine <=> S-Adenosyl-L-homocysteine. S-Adenosyl-L-methionine + DNA cytosine <=> S-Adenosyl-L-homocysteine + 5-Methylcytosine in DNA (R04858, EC 2.1.1.37). Catalysed by DNA (cytosine-5)-methyltransferase 1: LBP_cg1666.
1D-myo-Inositol 3-phosphate <=> myo-Inositol. 1D-myo-Inositol 3-phosphate + H2O <=> myo-Inositol + Orthophosphate (R01187, EC 3.1.3.25). Catalysed by myo-inositol-1(or 4)-monophosphatase: LBP_cg1752.
Sulfate <=> Adenylyl sulfate. ATP + Sulfate <=> Diphosphate + Adenylyl sulfate (R00529, EC 2.7.7.4). Catalysed by sulfate adenylyltransferase: LBP_cg1049.
Adenylyl sulfate <=> 3'-Phosphoadenylyl sulfate. ATP + Adenylyl sulfate <=> ADP + 3'-Phosphoadenylyl sulfate (R00509, EC 2.7.1.25). Catalysed by adenylylsulfate kinase: LBP_cg1050.
Dihydrolipoylprotein <=> Lipoylprotein. Dihydrolipoylprotein + NAD+ <=> Lipoylprotein + NADH + H+ (R03815, EC 1.8.1.4). Catalysed by dihydrolipoyl dehydrogenase: LBP_cg1755.
1-Acyl-sn-glycerol 3-phosphate <=> Phosphatidate. Phosphatidate + CoA <=> 1-Acyl-sn-glycerol 3-phosphate + Acyl-CoA (R02241, EC 2.3.1.51). Catalysed by 1-acyl-sn-glycerol-3-phosphate acyltransferase: LBP_cg1619.
(S)-1-Pyrroline-5-carboxylate <=> L-Proline. L-Proline + NAD+ <=> (S)-1-Pyrroline-5-carboxylate + NADH + H+ (R01248, EC 1.5.1.2). Catalysed by pyrroline-5-carboxylate reductase: LBP_cg0452.
Phenylpyruvate <=> L-Phenylalanine. L-Phenylalanine + 2-Oxoglutarate <=> Phenylpyruvate + L-Glutamate (R00694, EC 2.6.1.9). Catalysed by histidinol-phosphate aminotransferase: LBP_cg2099.
Prephenate <=> 3-(4-Hydroxyphenyl)pyruvate. Prephenate + NAD+ <=> 3-(4-Hydroxyphenyl)pyruvate + CO2 + NADH + H+ (R01728, EC 1.3.1.12). Catalysed by prephenate dehydrogenase: LBP_cg1593.
alpha-D-Glucose 6-phosphate <=> D-Glucose 1-phosphate. D-Glucose 1-phosphate <=> alpha-D-Glucose 6-phosphate (R00959, EC 5.4.2.2). Catalysed by phosphoglucomutase: LBP_cg0570.
Benzyl alcohol <=> Benzaldehyde. Benzyl alcohol + NAD+ <=> Benzaldehyde + NADH + H+ (R01763, EC 1.1.1.90). Catalysed by aryl-alcohol dehydrogenase: LBP_cg2497.
Phosphatidate <=> CDP-diacylglycerol. CTP + Phosphatidate <=> Diphosphate + CDP-diacylglycerol (R01799, EC 2.7.7.41). Catalysed by phosphatidate cytidylyltransferase: LBP_cg1609.
Dihydrolipoylprotein <=> Enzyme N6-(dihydrolipoyl)lysine. Dihydrolipoylprotein + Lipoyl-carrier protein E2 <=> Glycine cleavage system H + Enzyme N6-(dihydrolipoyl)lysine (R12432, EC 2.3.1.204). Catalysed by lipoyl-[GcvH]:protein N-lipoyltransferase: LBP_cg0391.
UDP-N-acetyl-alpha-D-glucosamine <=> UDP-N-acetyl-D-mannosamine (R00420, EC 5.1.3.14). Catalysed by UDP-N-acetylglucosamine 2-epimerase (non-hydrolysing): LBP_cg0933.
D-Ribose 5-phosphate <=> 5-Phospho-alpha-D-ribose 1-diphosphate. ATP + D-Ribose 5-phosphate <=> AMP + 5-Phospho-alpha-D-ribose 1-diphosphate (R01049, EC 2.7.6.1). Catalysed by ribose-phosphate pyrophosphokinase: LBP_cg0384, LBP_cg1766.
2-Oxoadipate <=> Glutaryl-CoA. 2-Oxoadipate + CoA + NAD+ <=> Glutaryl-CoA + CO2 + NADH + H+ (R01933, EC 1.2.1.-). Catalysed by dihydrolipoyl dehydrogenase: LBP_cg1755.
Presqualene diphosphate <=> 4,4'-Diapophytoene. Presqualene diphosphate <=> 4,4'-Diapophytoene + Diphosphate (R09793, EC 2.5.1.96). Catalysed by 4,4'-diapophytoene synthase: LBP_cg2662.
Malonyl-[acyl-carrier protein] + Hexadecanoyl-[acp] <=> 3-Oxostearoyl-[acp]. Hexadecanoyl-[acp] + Malonyl-[acyl-carrier protein] <=> 3-Oxostearoyl-[acp] + Acyl-carrier protein + CO2 (R07762, EC 2.3.1.179). Catalysed by 3-oxoacyl-[acyl-carrier-protein] synthase II: LBP_cg1284.
3-Oxostearoyl-[acp] <=> (3R)-3-Hydroxyoctadecanoyl-[acyl-carrier protein]. 3-Oxostearoyl-[acp] + NADPH + H+ <=> (3R)-3-Hydroxyoctadecanoyl-[acyl-carrier protein] + NADP+ (R07763, EC 1.1.1.100). Catalysed by 3-oxoacyl-[acyl-carrier protein] reductase: LBP_cg1283, LBP_cg2264.
(3R)-3-Hydroxyoctadecanoyl-[acyl-carrier protein] <=> (2E)-Octadecenoyl-[acp]. (3R)-3-Hydroxyoctadecanoyl-[acyl-carrier protein] <=> (2E)-Octadecenoyl-[acp] + H2O (R07764, EC 2.3.1.-, 4.2.1.-). Catalysed by 3-hydroxyacyl-[acyl-carrier-protein] dehydratase: LBP_cg1279, LBP_cg1286.
(2E)-Octadecenoyl-[acp] <=> Octadecanoyl-[acyl-carrier protein]. (2E)-Octadecenoyl-[acp] + NADH + H+ <=> Octadecanoyl-[acyl-carrier protein] + NAD+ (R07765, EC 1.3.1.9). Catalysed by enoyl-[acyl-carrier protein] reductase I: LBP_cg1290.
Octanoic acid <=> [Lipoyl-carrier protein E2]-N6-octanoyl-L-lysine. ATP + Octanoic acid + Lipoyl-carrier protein E2 <=> [Lipoyl-carrier protein E2]-N6-octanoyl-L-lysine + AMP + Diphosphate (R12429, EC 6.3.1.20). Catalysed by lipoate---protein ligase: LBP_cg2168, LBP_cg2237.
Retinol <=> Retinal. Retinol + NAD+ <=> Retinal + NADH + H+ (R02124, EC 1.1.1.1). Catalysed by alcohol dehydrogenase: LBP_cg0069.
CoA <=> Acyl-carrier protein. CoA + Apo-[acyl-carrier protein] <=> Adenosine 3',5'-bisphosphate + Acyl-carrier protein (R01625, EC 2.7.8.7, 2.7.8.-). Catalysed by holo-[acyl-carrier protein] synthase: LBP_cg0412; 4'-phosphopantetheinyl transferase: LBP_cg1291.
Propanoyl-CoA <=> Propanoyl phosphate. Propanoyl-CoA + Orthophosphate <=> Propanoyl phosphate + CoA (R00921, EC 2.3.1.8). Catalysed by phosphate acetyltransferase: LBP_cg0606.
Fumarate <=> L-Aspartate. L-Aspartate <=> Fumarate + Ammonia (R00490, EC 4.3.1.1). Catalysed by aspartate ammonia-lyase: LBP_cg2318.
L-Glutamate <=> L-Glutamine. L-Glutamine + H2O <=> L-Glutamate + Ammonia (R00256, EC 3.5.1.2, 6.3.5.5). Catalysed by carbamoyl-phosphate synthase large subunit: LBP_cg0420, LBP_cg1382, LBP_cg2210; carbamoyl-phosphate synthase small subunit: LBP_cg0421, LBP_cg1381, LBP_cg2211; phosphoribosylformylglycinamidine synthase subunit PurQ / glutaminase: LBP_cg2230.
2-Oxoglutaramate <=> 2-Oxoglutarate. 2-Oxoglutaramate + H2O <=> 2-Oxoglutarate + Ammonia (R00269, EC 3.5.1.3). Catalysed by omega-amidase: LBP_cg0344.
L-Glutamate <=> D-Glutamate (R00260, EC 5.1.1.3). Catalysed by glutamate racemase: LBP_cg1859.
Glyoxylate <=> Glycolate. Glycolate + Acceptor <=> Glyoxylate + Reduced acceptor (R00476, EC 1.1.99.14). Catalysed by glycolate dehydrogenase FAD-linked subunit: LBP_cg0251.
Pyridoxine <=> Pyridoxine phosphate. ATP + Pyridoxine <=> ADP + Pyridoxine phosphate (R01909, EC 2.7.1.35). Catalysed by pyridoxine kinase: LBP_cg0655.
L-Aspartate <=> D-Aspartate (R00491, EC 5.1.1.13). Catalysed by aspartate racemase: LBP_cg1152.
Acetaldehyde <=> Phosphonoacetaldehyde. Phosphonoacetaldehyde + H2O <=> Acetaldehyde + Orthophosphate (R00747, EC 3.11.1.1). Catalysed by phosphonoacetaldehyde hydrolase: LBP_cg0524.
(S)-Lactate <=> (R)-Lactate (R01450, EC 5.1.2.1). Catalysed by lactate racemase: LBP_cg0087.
Pyruvate <=> Acetyl phosphate. Pyruvate + Orthophosphate + Oxygen <=> Acetyl phosphate + Hydrogen peroxide + CO2 (R00207, EC 1.2.3.3). Catalysed by pyruvate oxidase: LBP_cg0644, LBP_cg0646, LBP_cg2156, LBP_cg2909, LBP_cg2911.
Acetyl phosphate <=> Acetate. Acetyl phosphate + H2O <=> Acetate + Orthophosphate (R00317, EC 3.6.1.7). Catalysed by acylphosphatase: LBP_cg1176.
Pyruvate <=> Acetyl-CoA. Pyruvate + CoA + NAD+ <=> Acetyl-CoA + CO2 + NADH + H+ (R00209, EC 1.2.1.104). Catalysed by pyruvate dehydrogenase E1 component subunit alpha: LBP_cg1758; pyruvate dehydrogenase E1 component subunit beta: LBP_cg1757; dihydrolipoyl dehydrogenase: LBP_cg1755; pyruvate dehydrogenase E2 component (dihydrolipoyllysine-residue acetyltransferase): LBP_cg1756.
Pyruvate <=> Acetyl-CoA. Acetyl-CoA + Formate <=> CoA + Pyruvate (R00212, EC 2.3.1.54). Catalysed by formate C-acetyltransferase: LBP_cg2703.
Pyruvate <=> (S)-Lactate. (S)-Lactate + NAD+ <=> Pyruvate + NADH + H+ (R00703, EC 1.1.1.27). Catalysed by L-lactate dehydrogenase: LBP_cg0308, LBP_cg0430, LBP_cg0871, LBP_cg0949, LBP_cg1927.
Pyruvate <=> (R)-Lactate. (R)-Lactate + NAD+ <=> Pyruvate + NADH + H+ (R00704, EC 1.1.1.28). Catalysed by D-lactate dehydrogenase: LBP_cg0665, LBP_cg1616.
Pyruvate <=> L-Cysteine. L-Cysteine + H2O <=> Hydrogen sulfide + Pyruvate + Ammonia (R00782, EC 4.4.1.13). Catalysed by cysteine-S-conjugate beta-lyase: LBP_cg0219; cysteine-S-conjugate beta-lyase: LBP_cg2253, LBP_cg2367.
L-Cystine <=> Thiocysteine. L-Cystine + H2O <=> Pyruvate + Ammonia + Thiocysteine (R02408, EC 4.4.1.13). Catalysed by cysteine-S-conjugate beta-lyase: LBP_cg0219; cysteine-S-conjugate beta-lyase: LBP_cg2253, LBP_cg2367.
D-Alanine <=> D-Alanyl-D-alanine. ATP + 2 D-Alanine <=> ADP + Orthophosphate + D-Alanyl-D-alanine (R01150, EC 6.3.2.4). Catalysed by D-alanine-D-alanine ligase: LBP_cg1924.
D-Alanine <=> O-D-Alanyl-poly(ribitol phosphate). ATP + D-Alanine + Poly(ribitol phosphate) <=> AMP + Diphosphate + O-D-Alanyl-poly(ribitol phosphate) (R02718, EC 6.1.1.13). Catalysed by D-alanine--poly(phosphoribitol) ligase subunit 1: LBP_cg1582; D-alanine--poly(phosphoribitol) ligase subunit 2: LBP_cg1073, LBP_cg1580.
3-Sulfino-L-alanine <=> Sulfur dioxide. 3-Sulfino-L-alanine <=> L-Alanine + Sulfur dioxide (R00863, EC 4.1.1.12). Catalysed by aspartate 4-decarboxylase: LBP_p3g040.
L-Cysteine + [Enzyme]-cysteine <=> [Enzyme]-S-sulfanylcysteine. [Enzyme]-cysteine + L-Cysteine <=> [Enzyme]-S-sulfanylcysteine + L-Alanine (R07460, EC 2.8.1.7). Catalysed by cysteine desulfurase: LBP_cg1777, LBP_cg1908.
3-Sulfino-L-alanine <=> Hypotaurine. 3-Sulfino-L-alanine <=> Hypotaurine + CO2 (R02466, EC 4.1.1.15). Catalysed by glutamate decarboxylase: LBP_cg2780.
Taurine <=> L-Cysteate. L-Cysteate <=> Taurine + CO2 (R01682, EC 4.1.1.15). Catalysed by glutamate decarboxylase: LBP_cg2780.
Phosphoenolpyruvate <=> Pyruvate. Nucleoside triphosphate + Pyruvate <=> NDP + Phosphoenolpyruvate (R02320, EC 2.7.1.40). Catalysed by pyruvate kinase: LBP_cg1476.
2-Oxoglutarate <=> Succinyl-CoA. 2-Oxoglutarate + CoA + NAD+ <=> Succinyl-CoA + CO2 + NADH + H+ (R08549, EC 1.2.1.105). Catalysed by dihydrolipoyl dehydrogenase: LBP_cg1755.
D-Glutamate <=> D-Glutamine. D-Glutamine + H2O <=> D-Glutamate + Ammonia (R01579, EC 3.5.1.2). Catalysed by phosphoribosylformylglycinamidine synthase subunit PurQ / glutaminase: LBP_cg2230.
(S)-Malate <=> (S)-Lactate. (S)-Malate <=> (S)-Lactate + CO2 (R11074, EC 4.1.1.101). Catalysed by malolactic enzyme: LBP_cg0885.
4-Hydroxyphenylacetate <=> 3,4-Dihydroxyphenylacetate. 4-Hydroxyphenylacetate + Oxygen + NADH + H+ <=> 3,4-Dihydroxyphenylacetate + NAD+ + H2O (R02698, EC 1.14.14.9). Catalysed by 4-hydroxyphenylacetate 3-monooxygenase: LBP_cg0058.
Isoquercitrin <=> Rutin. Rutin + H2O <=> Isoquercitrin + beta-L-Rhamnose (R13063, EC 3.2.1.40). Catalysed by alpha-L-rhamnosidase: LBP_cg2817, LBP_cg2819.
D-Ribulose 5-phosphate <=> D-Ribitol 5-phosphate. D-Ribitol 5-phosphate + NAD+ <=> D-Ribulose 5-phosphate + NADH + H+ (R01524, EC 1.1.1.137). Catalysed by ribulose-5-phosphate 2-dehydrogenase: LBP_cg1413.
D-Ribulose 5-phosphate <=> D-Ribitol 5-phosphate. D-Ribitol 5-phosphate + NADP+ <=> D-Ribulose 5-phosphate + NADPH + H+ (R01525, EC 1.1.1.137). Catalysed by ribulose-5-phosphate 2-dehydrogenase: LBP_cg1413.
GTP <=> Guanosine 3'-diphosphate 5'-triphosphate. ATP + GTP <=> AMP + Guanosine 3'-diphosphate 5'-triphosphate (R00429, EC 2.7.6.5). Catalysed by GTP diphosphokinase / guanosine-3',5'-bis(diphosphate) 3'-diphosphatase: LBP_cg1568; GTP pyrophosphokinase: LBP_cg0253, LBP_cg1815.
Guanosine 3'-diphosphate 5'-triphosphate <=> Guanosine 3',5'-bis(diphosphate). Guanosine 3'-diphosphate 5'-triphosphate + H2O <=> Guanosine 3',5'-bis(diphosphate) + Orthophosphate (R03409, EC 3.6.1.11, 3.6.1.40). Catalysed by exopolyphosphatase / guanosine-5'-triphosphate,3'-diphosphate pyrophosphatase: LBP_cg0354, LBP_cg0637, LBP_cg0639.
Guanosine 3',5'-bis(diphosphate) <=> GDP. Guanosine 3',5'-bis(diphosphate) + H2O <=> GDP + Diphosphate (R00336, EC 3.1.7.2). Catalysed by GTP diphosphokinase / guanosine-3',5'-bis(diphosphate) 3'-diphosphatase: LBP_cg1568.
GDP <=> GTP. GTP + Pyruvate <=> GDP + Phosphoenolpyruvate (R00430, EC 2.7.1.40). Catalysed by pyruvate kinase: LBP_cg1476.
Guanine <=> GMP. GMP + Diphosphate <=> Guanine + 5-Phospho-alpha-D-ribose 1-diphosphate (R01229, EC 2.4.2.22, 2.4.2.8). Catalysed by hypoxanthine phosphoribosyltransferase: LBP_cg0438; xanthine phosphoribosyltransferase: LBP_cg0903.
Xanthine <=> Xanthosine 5'-phosphate. Xanthosine 5'-phosphate + Diphosphate <=> Xanthine + 5-Phospho-alpha-D-ribose 1-diphosphate (R02142, EC 2.4.2.22, 2.4.2.8). Catalysed by hypoxanthine phosphoribosyltransferase: LBP_cg0438; xanthine phosphoribosyltransferase: LBP_cg0903.
dGTP <=> dGMP. dGTP + H2O <=> dGMP + Diphosphate (R01855, EC 3.6.1.-). Catalysed by XTP/dITP diphosphohydrolase: LBP_cg1858, LBP_cg2690.
GTP <=> dGTP. GTP + Formate <=> dGTP + CO2 + H2O (R11633, EC 1.1.98.6). Catalysed by ribonucleoside-triphosphate reductase (formate): LBP_cg2401.
Dihydrofolate <=> Folate. Dihydrofolate + NAD+ <=> Folate + NADH + H+ (R02235, EC 1.5.1.3). Catalysed by dihydrofolate reductase: LBP_cg1452.
Folate <=> Tetrahydrofolate. Tetrahydrofolate + 2 NAD+ <=> Folate + 2 NADH + 2 H+ (R00937, EC 1.5.1.3). Catalysed by dihydrofolate reductase: LBP_cg1452.
Folinic acid <=> 5,10-Methenyltetrahydrofolate. ATP + Folinic acid + H+ <=> ADP + Orthophosphate + 5,10-Methenyltetrahydrofolate (R02301, EC 6.3.3.2). Catalysed by 5-formyltetrahydrofolate cyclo-ligase: LBP_cg1190.
Tetrahydrofolate <=> 10-Formyltetrahydrofolate. L-Methionyl-tRNA + 10-Formyltetrahydrofolate <=> Tetrahydrofolate + N-Formylmethionyl-tRNA (R03940, EC 2.1.2.9). Catalysed by methionyl-tRNA formyltransferase: LBP_cg1232.
Tetrahydrofolate <=> 5,10-Methenyltetrahydrofolate. 5'-Phosphoribosylglycinamide + 5,10-Methenyltetrahydrofolate + H2O <=> 5'-Phosphoribosyl-N-formylglycinamide + Tetrahydrofolate (R04326, EC 2.1.2.2). Catalysed by phosphoribosylglycinamide formyltransferase 1: LBP_cg2226.
Folate <=> Tetrahydrofolate. Tetrahydrofolate + 2 NADP+ <=> Folate + 2 NADPH + 2 H+ (R00940, EC 1.5.1.3). Catalysed by dihydrofolate reductase: LBP_cg1452.
Dihydrofolate <=> Folate. Dihydrofolate + NADP+ <=> Folate + NADPH + H+ (R02236, EC 1.5.1.3). Catalysed by dihydrofolate reductase: LBP_cg1452.
L-Methionine <=> Methanethiol. O-Acetyl-L-homoserine + Methanethiol <=> L-Methionine + Acetate (R00651, EC 2.5.1.49). Catalysed by O-acetylhomoserine (thiol)-lyase: LBP_cg2088.
P1,P4-Bis(5'-adenosyl)tetraphosphate <=> ADP. P1,P4-Bis(5'-adenosyl)tetraphosphate + H2O <=> 2 ADP (R00125, EC 3.6.1.41). Catalysed by bis(5'-nucleosyl)-tetraphosphatase (symmetrical): LBP_cg1159.
AMP <=> Adenine. AMP + Diphosphate <=> Adenine + 5-Phospho-alpha-D-ribose 1-diphosphate (R00190, EC 2.4.2.7). Catalysed by adenine phosphoribosyltransferase: LBP_cg1695.
3',5'-Cyclic AMP <=> AMP. 3',5'-Cyclic AMP + H2O <=> AMP (R00191, EC 3.1.4.53). Catalysed by 3',5'-cyclic-AMP phosphodiesterase: LBP_cg2652.
dATP <=> dADP. dATP + Pyruvate <=> dADP + Phosphoenolpyruvate (R01138, EC 2.7.1.40). Catalysed by pyruvate kinase: LBP_cg1476.
dADP <=> dAMP. ATP + dAMP <=> ADP + dADP (R01547, EC 2.7.4.3). Catalysed by adenylate kinase: LBP_cg0832.
ATP <=> dATP. ATP + Formate <=> dATP + CO2 + H2O (R11634, EC 1.1.98.6). Catalysed by ribonucleoside-triphosphate reductase (formate): LBP_cg2401.
L-Methionine <=> L-Methionine S-oxide. L-Methionine + Thioredoxin disulfide + H2O <=> L-Methionine S-oxide + Thioredoxin (R02025, EC 1.8.4.14). Catalysed by L-methionine (R)-S-oxide reductase: LBP_cg1911.
1-(5'-Phosphoribosyl)-5-amino-4-imidazolecarboxamide <=> 5-Amino-4-imidazolecarboxyamide. 1-(5'-Phosphoribosyl)-5-amino-4-imidazolecarboxamide + Diphosphate <=> 5-Amino-4-imidazolecarboxyamide + 5-Phospho-alpha-D-ribose 1-diphosphate (R04378, EC 2.4.2.7). Catalysed by adenine phosphoribosyltransferase: LBP_cg1695.
Hypoxanthine <=> Adenine. Adenine + H2O <=> Hypoxanthine + Ammonia (R01244, EC 3.5.4.2). Catalysed by adenine deaminase: LBP_cg2718.
IMP <=> Hypoxanthine. IMP + Diphosphate <=> Hypoxanthine + 5-Phospho-alpha-D-ribose 1-diphosphate (R01132, EC 2.4.2.8). Catalysed by hypoxanthine phosphoribosyltransferase: LBP_cg0438.
IMP <=> GMP. IMP + Ammonia + NADP+ <=> GMP + NADPH + H+ (R01134, EC 1.7.1.7). Catalysed by GMP reductase: LBP_cg2670.
Dimethylallyl diphosphate <=> tRNA containing 6-isopentenyladenosine. Dimethylallyl diphosphate + tRNA adenine <=> Diphosphate + tRNA containing 6-isopentenyladenosine (R01122, EC 2.5.1.75). Catalysed by tRNA dimethylallyltransferase: LBP_cg1198.
2-Oxobutanoate <=> Propanoyl-CoA. 2-Oxobutanoate + CoA <=> Propanoyl-CoA + Formate (R06987, EC 2.3.1.54). Catalysed by formate C-acetyltransferase: LBP_cg2703.
D-Fructose <=> D-Fructose 6-phosphate. ATP + D-Fructose <=> ADP + D-Fructose 6-phosphate (R00760, EC 2.7.1.4). Catalysed by fructokinase: LBP_cg0158, LBP_cg2632.
D-Fructose 1-phosphate <=> Glycerone phosphate. D-Fructose 1-phosphate <=> Glycerone phosphate + D-Glyceraldehyde (R02568, EC 4.1.2.13). Catalysed by fructose-bisphosphate aldolase, class II: LBP_cg0289.
D-Fructose 1-phosphate <=> D-Fructose 1,6-bisphosphate. ATP + D-Fructose 1-phosphate <=> ADP + D-Fructose 1,6-bisphosphate (R13203, EC 2.7.1.56). Catalysed by 1-phosphofructokinase: LBP_cg1704.
D-Mannose <=> D-Mannose 6-phosphate. Protein N(pi)-phospho-L-histidine + D-Mannose <=> Protein histidine + D-Mannose 6-phosphate (R02630, EC 2.7.1.191). Catalysed by mannose PTS system EIIA component: LBP_cg0470; mannose PTS system EIIAB component: LBP_cg0465; mannose PTS system EIIC component: LBP_cg0466; mannose PTS system EIID component: LBP_cg0467.
D-Fructose <=> D-Fructose 1-phosphate. Protein N(pi)-phospho-L-histidine + D-Fructose <=> Protein histidine + D-Fructose 1-phosphate (R03232, EC 2.7.1.202). Catalysed by fructose PTS system EIIA component: LBP_cg2636; fructose PTS system EIIB component: LBP_cg0471, LBP_cg2635; fructose PTS system EIIBC or EIIC component: LBP_cg1705, LBP_cg2634.
alpha-D-Glucose <=> beta-D-Glucose (R01602, EC 5.1.3.3). Catalysed by aldose 1-epimerase: LBP_cg0624, LBP_cg1333, LBP_cg2834.
beta-D-Glucose <=> beta-D-Glucose 6-phosphate. ATP + beta-D-Glucose <=> ADP + beta-D-Glucose 6-phosphate (R01600, EC 2.7.1.2). Catalysed by glucokinase: LBP_cg1193.
alpha-D-Glucose <=> Dextrin. Dextrin + H2O <=> D-Glucose + Dextrin (R01791, EC 3.2.1.10). Catalysed by oligo-1,6-glucosidase: LBP_cg0163, LBP_cg0166.
alpha-D-Glucose 6-phosphate <=> alpha-D-Glucose. Protein N(pi)-phospho-L-histidine + D-Glucose <=> Protein histidine + alpha-D-Glucose 6-phosphate (R02738, EC 2.7.1.199). Catalysed by sugar PTS system EIIA component: LBP_cg0673, LBP_cg2469.
CMP <=> Cytidine. ATP + Cytidine <=> ADP + CMP (R00513, EC 2.7.1.48). Catalysed by uridine kinase: LBP_cg1183.
CMP <=> Cytidine. UTP + Cytidine <=> UDP + CMP (R00516). Catalysed by uridine kinase: LBP_cg1183.
CMP <=> Cytidine. GTP + Cytidine <=> GDP + CMP (R00517, EC 2.7.1.48). Catalysed by uridine kinase: LBP_cg1183.
CMP <=> Cytidine. dATP + Cytidine <=> dADP + CMP (R01548). Catalysed by uridine kinase: LBP_cg1183.
CMP <=> Cytidine. dGTP + Cytidine <=> dGDP + CMP (R02091). Catalysed by uridine kinase: LBP_cg1183.
CMP <=> Cytidine. dCTP + Cytidine <=> dCDP + CMP (R02371). Catalysed by uridine kinase: LBP_cg1183.
CMP <=> Cytidine. dUTP + Cytidine <=> dUDP + CMP (R02372). Catalysed by uridine kinase: LBP_cg1183.
CDP <=> CMP. ATP + CMP <=> ADP + CDP (R00512, EC 2.7.4.25). Catalysed by CMP/dCMP kinase: LBP_cg1464.
dUDP <=> dUMP. ATP + dUMP <=> ADP + dUDP (R02098, EC 2.7.4.9). Catalysed by dTMP kinase: LBP_cg0516.
dUMP <=> dCMP. dCMP + H2O <=> dUMP + Ammonia (R01663, EC 3.5.4.12). Catalysed by dCMP deaminase: LBP_cg1736.
dUTP <=> UTP. UTP + Formate <=> dUTP + CO2 + H2O (R11635, EC 1.1.98.6). Catalysed by ribonucleoside-triphosphate reductase (formate): LBP_cg2401.
CTP <=> dCTP. CTP + Formate <=> dCTP + CO2 + H2O (R11636, EC 1.1.98.6). Catalysed by ribonucleoside-triphosphate reductase (formate): LBP_cg2401.
D-Serine <=> Pyruvate. D-Serine <=> Pyruvate + Ammonia (R00221, EC 4.3.1.18). Catalysed by D-serine dehydratase: LBP_cg2273.
L-Serine <=> Dehydroalanine. L-Serine <=> Dehydroalanine + H2O (R00590, EC 4.3.1.17). Catalysed by L-serine dehydratase: LBP_cg0397, LBP_cg0398.
L-Serine <=> 5,10-Methylenetetrahydromethanopterin. L-Serine + 5,6,7,8-Tetrahydromethanopterin <=> 5,10-Methylenetetrahydromethanopterin + Glycine + H2O (R09099, EC 2.1.2.1). Catalysed by glycine hydroxymethyltransferase: LBP_cg1951.
Hydroxyproline <=> L-1-Pyrroline-3-hydroxy-5-carboxylate. Hydroxyproline + NAD+ <=> L-1-Pyrroline-3-hydroxy-5-carboxylate + NADH + H+ (R03291, EC 1.5.1.2). Catalysed by pyrroline-5-carboxylate reductase: LBP_cg0452.
Hydroxyproline <=> L-1-Pyrroline-3-hydroxy-5-carboxylate. Hydroxyproline + NADP+ <=> L-1-Pyrroline-3-hydroxy-5-carboxylate + NADPH + H+ (R03293, EC 1.5.1.2). Catalysed by pyrroline-5-carboxylate reductase: LBP_cg0452.
alpha-D-Ribose 1-phosphate <=> D-Ribose 5-phosphate (R01057, EC 5.4.2.2). Catalysed by phosphoglucomutase: LBP_cg0570.
UMP <=> Uracil. UMP + Diphosphate <=> Uracil + 5-Phospho-alpha-D-ribose 1-diphosphate (R00966, EC 2.4.2.9). Catalysed by uracil phosphoribosyltransferase: LBP_cg1950; pyrimidine operon attenuation protein / uracil phosphoribosyltransferase: LBP_cg1380, LBP_cg2214.
UMP <=> Uridine. UTP + Uridine <=> UDP + UMP (R00967). Catalysed by uridine kinase: LBP_cg1183.
UMP <=> Uridine. GTP + Uridine <=> GDP + UMP (R00968, EC 2.7.1.48). Catalysed by uridine kinase: LBP_cg1183.
UMP <=> Uridine. ITP + Uridine <=> IDP + UMP (R00970). Catalysed by uridine kinase: LBP_cg1183.
UMP <=> Uridine. dGTP + Uridine <=> dGDP + UMP (R01880). Catalysed by uridine kinase: LBP_cg1183.
UMP <=> Uridine. dTTP + Uridine <=> dTDP + UMP (R02097). Catalysed by uridine kinase: LBP_cg1183.
UMP <=> Uridine. dCTP + Uridine <=> dCDP + UMP (R02327). Catalysed by uridine kinase: LBP_cg1183.
UMP <=> Uridine. dUTP + Uridine <=> dUDP + UMP (R02332). Catalysed by uridine kinase: LBP_cg1183.
Riboflavin <=> FMN. FMN + H2O <=> Riboflavin + Orthophosphate (R00548, EC 3.1.3.102). Catalysed by FMN hydrolase / 5-amino-6-(5-phospho-D-ribitylamino)uracil phosphatase: LBP_cg2384.
Thiamin diphosphate <=> Thiamin monophosphate. Thiamin diphosphate + H2O <=> Thiamin monophosphate + Orthophosphate (R00615, EC 3.6.1.-). Catalysed by ribosome biogenesis GTPase / thiamine phosphate phosphatase: LBP_cg1236, LBP_cg1295.
Thiamin diphosphate <=> Thiamin triphosphate. Thiamin diphosphate + ADP <=> Thiamin triphosphate + AMP (R11319, EC 2.7.4.3). Catalysed by adenylate kinase: LBP_cg0832.
Inositol 1-phosphate <=> myo-Inositol. Inositol 1-phosphate + H2O <=> myo-Inositol + Orthophosphate (R01185, EC 3.1.3.25). Catalysed by myo-inositol-1(or 4)-monophosphatase: LBP_cg1752.
Menaquinone <=> Menaquinol. Menaquinone + H+ + NADH <=> Menaquinol + NAD+ (R02964, EC 1.6.5.2). Catalysed by NAD(P)H dehydrogenase (quinone): LBP_cg2630.
2-Polyprenyl-6-methoxy-1,4-benzoquinone <=> 2-Polyprenyl-3-methyl-6-methoxy-1,4-benzoquinone. 2-Polyprenyl-6-methoxy-1,4-benzoquinone + S-Adenosyl-L-methionine <=> 2-Polyprenyl-3-methyl-6-methoxy-1,4-benzoquinone + S-Adenosyl-L-homocysteine (R08774). Catalysed by demethylmenaquinone methyltransferase / 2-methoxy-6-polyprenyl-1,4-benzoquinol methylase: LBP_cg2788.
Links Ubiquinol and Ubiquinone. 2 Ubiquinol + Oxygen + 4 H+ <=> 2 Ubiquinone + 2 H2O + 4 H+ (R11325, EC 7.1.1.7). Catalysed by cytochrome bd ubiquinol oxidase subunit I: LBP_cg0891; cytochrome bd ubiquinol oxidase subunit II: LBP_cg0892.
L-Homocysteine <=> L-Methionine. S-Methyl-L-methionine + L-Homocysteine <=> 2 L-Methionine (R11063, EC 2.1.1.10). Catalysed by homocysteine S-methyltransferase: LBP_cg0992.
meso-2,6-Diaminoheptanedioate <=> UDP-N-acetylmuramoyl-L-alanyl-gamma-D-glutamyl-meso-2,6-diaminopimelate. ATP + UDP-N-acetylmuramoyl-L-alanyl-D-glutamate + meso-2,6-Diaminoheptanedioate <=> ADP + Orthophosphate + UDP-N-acetylmuramoyl-L-alanyl-gamma-D-glutamyl-meso-2,6-diaminopimelate (R02788, EC 6.3.2.13). Catalysed by UDP-N-acetylmuramoyl-L-alanyl-D-glutamate--2,6-diaminopimelate ligase: LBP_cg0771.
UDP-N-acetylmuramoyl-L-alanyl-gamma-D-glutamyl-meso-2,6-diaminopimelate <=> UDP-N-acetylmuramoyl-L-alanyl-D-glutamyl-6-carboxy-L-lysyl-D-alanyl-D-alanine. ATP + UDP-N-acetylmuramoyl-L-alanyl-gamma-D-glutamyl-meso-2,6-diaminopimelate + D-Alanyl-D-alanine <=> ADP + Orthophosphate + UDP-N-acetylmuramoyl-L-alanyl-D-glutamyl-6-carboxy-L-lysyl-D-alanyl-D-alanine (R04617, EC 6.3.2.10). Catalysed by UDP-N-acetylmuramoyl-tripeptide--D-alanyl-D-alanine ligase: LBP_cg0409.
UDP-N-acetylmuramoyl-L-alanyl-D-glutamyl-6-carboxy-L-lysyl-D-alanyl-D-alanine <=> Undecaprenyl-diphospho-N-acetylmuramoyl-L-alanyl-D-glutamyl-meso-2,6-diaminopimeloyl-D-alanyl-D-alanine. UDP-N-acetylmuramoyl-L-alanyl-D-glutamyl-6-carboxy-L-lysyl-D-alanyl-D-alanine + di-trans,poly-cis-Undecaprenyl phosphate <=> UMP + Undecaprenyl-diphospho-N-acetylmuramoyl-L-alanyl-D-glutamyl-meso-2,6-diaminopimeloyl-D-alanyl-D-alanine (R05630, EC 2.7.8.13). Catalysed by phospho-N-acetylmuramoyl-pentapeptide-transferase: LBP_cg1792.
Undecaprenyl-diphospho-N-acetylmuramoyl-L-alanyl-D-glutamyl-meso-2,6-diaminopimeloyl-D-alanyl-D-alanine <=> Undecaprenyl-diphospho-N-acetylmuramoyl-(N-acetylglucosamine)-L-alanyl-D-glutamyl-meso-2,6-diaminopimeloyl-D-alanyl-D-alanine. Undecaprenyl-diphospho-N-acetylmuramoyl-L-alanyl-D-glutamyl-meso-2,6-diaminopimeloyl-D-alanyl-D-alanine + UDP-N-acetyl-alpha-D-glucosamine <=> Undecaprenyl-diphospho-N-acetylmuramoyl-(N-acetylglucosamine)-L-alanyl-D-glutamyl-meso-2,6-diaminopimeloyl-D-alanyl-D-alanine + UDP (R05032, EC 2.4.1.227). Catalysed by UDP-N-acetylglucosamine--N-acetylmuramyl-(pentapeptide) pyrophosphoryl-undecaprenol N-acetylglucosamine transferase: LBP_cg1790.
Sucrose <=> D-Glucose + D-Fructose. Sucrose + H2O <=> D-Fructose + D-Glucose (R00801, EC 3.2.1.10, 3.2.1.20, 3.2.1.26). Catalysed by oligo-1,6-glucosidase: LBP_cg0163, LBP_cg0166; alpha-glucosidase: LBP_cg0146, LBP_cg2622, LBP_cg2862; beta-fructofuranosidase: LBP_cg0161.
alpha,alpha'-Trehalose 6-phosphate <=> D-Glucose. H2O + alpha,alpha'-Trehalose 6-phosphate <=> D-Glucose + D-Glucose 6-phosphate (R00837, EC 3.2.1.93). Catalysed by trehalose-6-phosphate hydrolase: LBP_cg0226.
O-Succinyl-L-homoserine <=> 2-Oxobutanoate. O-Succinyl-L-homoserine + H2O <=> 2-Oxobutanoate + Succinate + Ammonia (R00999, EC 2.5.1.48). Catalysed by cystathionine gamma-synthase: LBP_cg2161.
O-Succinyl-L-homoserine <=> L-Homocysteine. O-Succinyl-L-homoserine + Hydrogen sulfide <=> L-Homocysteine + Succinate (R01288, EC 2.5.1.48). Catalysed by cystathionine gamma-synthase: LBP_cg2161.
3-Hydroxyanthranilate <=> Cinnavalininate. 2 3-Hydroxyanthranilate + 4 Oxygen <=> Cinnavalininate + 2 Superoxide + 2 Hydrogen peroxide + 2 H+ (R02670, EC 1.11.1.6). Catalysed by catalase: LBP_cg2900.
Nicotinate D-ribonucleotide <=> Nicotinate. Nicotinate D-ribonucleotide + Diphosphate + ADP + Orthophosphate <=> Nicotinate + 5-Phospho-alpha-D-ribose 1-diphosphate + ATP + H2O + H+ (R01724, EC 6.3.4.21). Catalysed by nicotinate phosphoribosyltransferase: LBP_cg0456, LBP_cg2269.
Nicotinate D-ribonucleotide <=> Deamino-NAD+. Deamino-NAD+ + H2O <=> AMP + Nicotinate D-ribonucleotide (R03004, EC 3.6.1.22). Catalysed by NAD+ diphosphatase: LBP_cg2546.
NAD+ <=> NADP+. ATP + NAD+ <=> ADP + NADP+ (R00104, EC 2.7.1.23). Catalysed by NAD+ kinase: LBP_cg1814.
NAD+ <=> Nicotinamide. NAD+ + Histone N6-acetyl-L-lysine + H2O <=> Nicotinamide + Histone-L-lysine + O-Acetyl-ADP-ribose + H+ (R10633, EC 2.3.1.286). Catalysed by NAD-dependent protein deacetylase/lipoamidase: LBP_cg0357.
NAD+ <=> Nicotinamide. NAD+ + Protein N6-acetyl-L-lysine + H2O <=> Nicotinamide + Protein lysine + O-Acetyl-ADP-ribose + H+ (R10634, EC 2.3.1.286). Catalysed by NAD-dependent protein deacetylase/lipoamidase: LBP_cg0357.
dGDP <=> dGTP. dGTP + Pyruvate <=> dGDP + Phosphoenolpyruvate (R01858, EC 2.7.1.40). Catalysed by pyruvate kinase: LBP_cg1476.
dGDP <=> dGMP. ATP + dGMP <=> ADP + dGDP (R02090, EC 2.7.4.8). Catalysed by guanylate kinase: LBP_cg0658, LBP_cg1228.
dCDP <=> dCMP. ATP + dCMP <=> ADP + dCDP (R01665, EC 2.7.4.25). Catalysed by CMP/dCMP kinase: LBP_cg1464.
L-Alanine <=> L-Aspartate. L-Aspartate <=> L-Alanine + CO2 (R00397, EC 4.1.1.12). Catalysed by aspartate 4-decarboxylase: LBP_p3g040.
L-Alanine <=> D-Alanine (R00401, EC 5.1.1.1). Catalysed by alanine racemase: LBP_cg0413.
